Exchange and demand reactions in Cutibacterium acnes subsp. defendens ATCC 11828
Subsystem of 1091045.3 (emmamglass/PATHGENN), a genome-scale metabolic model of Cutibacterium acnes subsp. defendens ATCC 11828. It holds 51 reactions.

Boundary reactions, extracellular, both ways: Nitrite; L-Methionine; Sulfate; L-Tryptophan; Co2+; Mn2+; Trithionate; Adenosine; BIOT; Nicotinamide; Deoxycytidine; L-Valine; Tetrathionate; Cl-; Phosphate; Na+; L-Tyrosine; Fe2+; Pyridoxol; Thiamin; L-Phenylalanine; Mg; L-Leucine; L-Histidine; Ca2+; Citrulline; L-Proline; Nitrate; Riboflavin; PAN; K+; Folate; H+; Menaquinol 8; H2O; Glucose-1-phosphate; Ubiquinol-8; L-Alanine; L-Arginine; L-Asparagine; L-Aspartate; L-Cysteine; L-Glutamine; L-Glutamate; Glycine; L-Isoleucine; L-Lysine; L-Serine; L-Threonine; D-Glucose.
Boundary reactions, cytosol, leaves the system: Biomass.